Glyoxylate and dicarboxylate metabolism - Chlamydia muridarum Nigg3 CMUT3-5
KEGG pathway cmz00630
Organism: Chlamydia muridarum Nigg3 CMUT3-5 (Prokaryotes > Bacteria > Chlamydiota > Chlamydia)
Genes are placed on KEGG's reference pathway by orthology. The organism may not use every step.
Class: Metabolism > Carbohydrate metabolism

## Reactions
* Glycine => L-Serine. 5,10-Methylenetetrahydrofolate + Glycine + H2O <=> Tetrahydrofolate + L-Serine (R00945, EC 2.1.2.1). Catalysed by glycine hydroxymethyltransferase: TAC_03765.
* Glycine => Ammonia. Glycine + Tetrahydrofolate + NAD+ <=> 5,10-Methylenetetrahydrofolate + Ammonia + CO2 + NADH + H+ (R01221, EC 1.4.1.27). Catalysed by dihydrolipoyl dehydrogenase: TAC_04485; glycine cleavage system H protein: TAC_02920.
* (S)-Malate <=> Oxaloacetate. (S)-Malate + NAD+ <=> Oxaloacetate + NADH + H+ (R00342, EC 1.1.1.37). Catalysed by malate dehydrogenase: TAC_03440.
